One subsystem of AGORA2 Staphylococcus aureus subsp aureus str JKD6009, a genome-scale metabolic model of Staphylococcus aureus subsp aureus str JKD6009, version 2.01: 8 reactions and 9 genes.

1. 4-hydroxy-tetrahydrodipicolinate synthase
   L-Aspartate 4-semialdehyde + Pyruvate <-> 4-hydroxy-tetrahydrodipicolinate + H2O + H+  (cytosol)
   Genes: 546343.3.633.peg

2. 4-hydroxy-tetrahydrodipicolinate reductase
   4-hydroxy-tetrahydrodipicolinate + H+ + NADH <-> H2O + NAD+ + 2,3,4,5-Tetrahydrodipicolinate  (cytosol)
   Genes: 546343.3.634.peg

3. L,L-diaminopimelate aminotransferase (irreversible)
   L-glutamate + H2O + H+ + 2,3,4,5-Tetrahydrodipicolinate -> LL-2,6-Diaminoheptanedioate + 2-Oxoglutarate  (cytosol)
   Genes: 546343.3.635.peg

4. diaminopimelate epimerase, EC 5.1.1.7
   LL-2,6-Diaminoheptanedioate <-> meso-2,6-Diaminoheptanedioate  (cytosol)
   Genes: SA009_RS03190
   MetaNetX MNXR1432

5. diaminopimelate decarboxylase, EC 4.1.1.20
   meso-2,6-Diaminoheptanedioate + H+ -> CO2 + L-lysine  (cytosol)
   Genes: 546343.3.2633_21.peg
   MetaNetX MNXR1430

6. lysine decarboxylase, EC 4.1.1.18
   H+ + L-lysine -> 1,5-Diaminopentane + CO2  (cytosol)
   Genes: SA009_RS11900
   MetaNetX MNXR3346

7. Acetyl-L,L-diaminopimelate aminotransferase, EC 2.6.1.-
   2-Oxoglutarate + N6-Acetyl-LL-2,6-diaminoheptanedioate <-> N Acetyl L 2 amino 6 oxopimelate + L-glutamate  (cytosol)
   Genes: 546343.3.1036.peg or 546343.3.636.peg
   MetaNetX MNXR36038

8. N-acetyl-L,L-diaminopimelate deacetylase irreversible
   H2O + N6-Acetyl-LL-2,6-diaminoheptanedioate -> LL-2,6-Diaminoheptanedioate + Acetate  (cytosol)
   Genes: 546343.3.637_18.peg

Subsystem: Lysine metabolism